AGORA2 Bacillus thuringiensis HD 789: genome-scale metabolic model of Bacillus thuringiensis HD 789 (version 2.01)
AGORA2 reconstructs the metabolism of human-associated microbes: drafts from KBase/ModelSEED refined with the DEMETER pipeline (Heinken et al. 2023, PMID 36658342).

The model has 1561 reactions, 1291 metabolites and 1260 genes. Metabolites by compartment: cytosol 1121, extracellular space 170.

Subsystems (reactions, genes):
- Transport, extracellular: 192, 225
- Glycerophospholipid metabolism: 191, 34
- Exchange/demand reaction: 189, 131
- Fatty acid synthesis: 119, 22
- Cell wall biosynthesis: 76, 41
- Nucleotide interconversion: 70, 56
- Valine, leucine, and isoleucine metabolism: 42, 44
- Arginine and proline metabolism: 35, 44
- Glycolysis/gluconeogenesis: 33, 40
- Methionine and cysteine metabolism: 29, 40
- Reactions with no subsystem: 26, 58
- Citric acid cycle: 25, 23
- Folate metabolism: 25, 23
- Ubiquinone and other terpenoid-quinone biosynthesis: 21, 12
- Pyrimidine synthesis: 21, 17
- Pentose phosphate pathway: 21, 23
- Starch and sucrose metabolism: 20, 8
- Glycine, serine, alanine, and threonine metabolism: 20, 26
- Peptide metabolism: 18, 7
- Histidine metabolism: 18, 20
- Pyruvate metabolism: 16, 25
- NAD metabolism: 16, 16
- Biotin metabolism: 15, 8
- Thiamine metabolism: 15, 18
- Terpenoid backbone biosynthesis: 14, 10
- Pyrimidine catabolism: 14, 11
- Tryptophan metabolism: 13, 20
- Butanoate metabolism: 12, 18
- Aminosugar metabolism: 12, 14
- Vitamin B2 metabolism: 12, 14
- Phenylalanine metabolism: 12, 30
- Glyoxylate and dicarboxylate metabolism: 11, 15
- Glutamate metabolism: 11, 13
- Vitamin B12 metabolism: 11, 8
- CoA synthesis: 11, 14
- Purine synthesis: 11, 13
- Alanine and aspartate metabolism: 11, 32
- Purine catabolism: 10, 17
- Heme synthesis: 10, 13
- Lysine metabolism: 9, 11
- Propanoate metabolism: 9, 16
- Fatty acid oxidation: 9, 9
- Drug metabolism: 8, 9
- Urea cycle: 7, 9
- Vitamin B6 metabolism: 6, 7
- Sulfur metabolism: 6, 9
- Nitrogen metabolism: 5, 2
- Unassigned: 5, 10
- Tyrosine metabolism: 4, 17
- Beta-alanine metabolism: 4, 3
- Nucleotide salvage pathway: 4, 5
- Tetrahydrobiopterin metabolism: 4, 4
- Cholesterol metabolism: 4, 4
- Fructose and mannose metabolism: 4, 5
- Galactose metabolism: 4, 7
- Pentose and glucuronate interconversions: 3, 4
- Glutathione metabolism: 3, 8
- Lipopolysaccharide biosynthesis: 3, 3
- Inositol phosphate metabolism: 3, 1
- ROS detoxification: 3, 16
- Aminobenzoate degradation: 2, 3
- Oxidative phosphorylation: 2, 5
- Nucleotide sugar metabolism: 2, 3
- tRNA Charging: 2, 2
- Ascorbate and aldarate metabolism: 2, 1
- Biosynthesis of siderophore group nonribosomal peptides: 2, 6
- Naphthalene degradation: 2, 4
- Benzoate degradation: 1, 1
- Carbon fixation pathways in prokaryotes: 1, 1
- Phosphonate and phosphinate metabolism: 1, 1
- Miscellaneous: 1, 4
- Selenoamino acid metabolism: 1, 1
- Squalene and cholesterol synthesis: 1, 1
- Aminophosphonate metabolism: 1, 1
- Lipoate metabolism: 1, 1
- Methane metabolism: 1, 1
- Plant polysaccharide degradation: 1, 1
- Zeatin biosynthesis: 1, 1
- Others: 1, 1